Inositol phosphate metabolism in Campylobacter coli 15-537360
Subsystem of 1358410.3 (emmamglass/PATHGENN), a genome-scale metabolic model of Campylobacter coli 15-537360. It holds 4 reactions and 4 genes.
The model file names no subsystems; reactions are grouped by the subsystem or pathway that their identifiers have in BiGG, VMH, KEGG or MetaCyc, so a group may be only a fragment of its pathway.
The model names genes by KEGG entries, such as ccq:N149_1582. These are probably homologs, not this organism's own genes.

1. 1D-myo-Inositol 1-phosphate phosphohydrolase, EC 3.1.3.25
   Inositol 1-phosphate + H2O -> L-Inositol + Phosphate  (cytosol)
   Genes: ccq:N149_1582

2. 1D-myo-Inositol 4-phosphate phosphohydrolase, EC 3.1.3.25
   Inositol 4-phosphate + H2O -> Phosphate + L-Inositol  (cytosol)
   Genes: ccq:N149_1582

3. D-Chiro-Inositol:Nad+ Oxidoreductase, EC 1.1.1.18, 1.1.1.369
   (+)-chiro-inositol + NAD <-> (2R,3R,4S,5S,6R)-2,3,4,5,6-pentahydroxycyclohexanone + NADH + H+  (cytosol)
   Genes: cspf:CSF_1180 or bfa:Bfae_00380

4. 2,4,6/3,5-Pentahydroxycyclohexanone hydro-lyase, EC 4.2.1.44
   2-Inosose -> DKDI + H2O  (cytosol)
   Genes: vne:CFK40_03845